Tyrosine metabolism - Streptococcus thermophilus ND03
KEGG pathway stn00350
Organism: Streptococcus thermophilus ND03 (Prokaryotes > Bacteria > Bacilli > Streptococcus)
The steps and any description are KEGG's general ones. This genome's genes are matched to them by orthology.
Class: Metabolism > Amino acid metabolism

Reactions:
L-Tyrosine <=> 3-(4-Hydroxyphenyl)pyruvate. L-Tyrosine + 2-Oxoglutarate <=> 3-(4-Hydroxyphenyl)pyruvate + L-Glutamate (R00734, EC 2.6.1.9). Catalysed by histidinol-phosphate aminotransferase: STND_1176.
3,4-Dihydroxyphenylethyleneglycol <=> 3,4-Dihydroxymandelaldehyde. 3,4-Dihydroxyphenylethyleneglycol + NAD+ <=> 3,4-Dihydroxymandelaldehyde + NADH + H+ (R04880, EC 1.1.1.1). Catalysed by alcohol dehydrogenase, propanol-preferring: STND_0859.
